One subsystem of AGORA2 Escherichia coli p0305293 2, a genome-scale metabolic model of Escherichia coli p0305293 2, version 2.01: 14 reactions and 14 genes.

reaction | equation | compartment | EC | gene rule | PMID
4-amino-5-hydroxymethyl-2-methylpyrimidine synthetase | 5-amino-1-(5-phospho-D-ribosyl)imidazole + H2O => 4-Amino-5-hydroxymethyl-2-methylpyrimidine + glycolaldehyde + 0.5 O2 + phosphate | cytosol | - | ECP03052932_RS23520 | -
hydroxymethylpyrimidine kinase (ATP) | 4-Amino-5-hydroxymethyl-2-methylpyrimidine + ATP => 4-Amino-2-methyl-5-phosphomethylpyrimidine + ADP + H+ | cytosol | 2.7.1.49 | ECP03052932_RS13440 | -
phosphomethylpyrimidine kinase | 4-Amino-2-methyl-5-phosphomethylpyrimidine + ATP => 2-Methyl-4-amino-5-hydroxymethylpyrimidine diphosphate + ADP | cytosol | 2.7.4.7 | 1116090.3.2657_18.peg | -
thiamine-phosphate diphosphorylase | 2-Methyl-4-amino-5-hydroxymethylpyrimidine diphosphate + 4-Methyl-5-(2-phosphoethyl)-thiazole + H+ => Diphosphate + Thiamin monophosphate | cytosol | 2.5.1.3 | ECP03052932_RS23515 | -
Thiamin Phosphatase | H2O + Thiamin monophosphate => phosphate + Thiamin | cytosol | 3.1.3.1, 3.1.3.100, 3.1.3.2 | - | -
thiamine kinase | ATP + Thiamin => ADP + H+ + Thiamin monophosphate | cytosol | 2.7.1.89 | ECP03052932_RS07720 | -
thiamine-phosphate kinase | ATP + Thiamin monophosphate => ADP + Thiamine diphosphate | cytosol | 2.7.4.16 | ECP03052932_RS03820 | -
Thiamine-phosphate diphosphorylase | 2-Methyl-4-amino-5-hydroxymethylpyrimidine diphosphate + 4-Methyl-5-[2-(phosphonooxy)ethyl]-1,3-thiazole-2-carboxylate + 2 H+ <=> CO2 + Diphosphate + Thiamin monophosphate | cytosol | - | 1116090.3.4635_5.peg | -
4-amino-2-methyl-5-phosphomethylpyrimidine synthetase | 5-amino-1-(5-phospho-D-ribosyl)imidazole + H2O + NAD+ => 4-Amino-2-methyl-5-phosphomethylpyrimidine + 2 Formate + 3 H+ + NADH | cytosol | - | - | -
4-amino-2-methyl-5-phosphomethylpyrimidine synthetase | 5-amino-1-(5-phospho-D-ribosyl)imidazole + S-Adenosyl-L-methionine => 4-Amino-2-methyl-5-phosphomethylpyrimidine + carbon monoxide + 5-Deoxyadenosine + Formate + 2 H+ + L-methionine | cytosol | - | 1116090.3.4636_16.peg | -
hydroxyethylthiazole kinase | 4-Methyl-5-(2-hydroxyethyl)-thiazole + ATP => 4-Methyl-5-(2-phosphoethyl)-thiazole + ADP + H+ | cytosol | 2.7.1.50 | ECP03052932_RS13445 | -
tRNA uracil 4-sulfurtransferase | Adenylyl-[ThiS protein] + S-sulfanylcysteine-[IscS protein] + NADPH <=> AMP + HS-[IscS protein] + NADP+ + Thiocarboxy-[ThiS protein] | cytosol | - | 1116090.3.763_21.peg | -
Thiazole synthase | 1-deoxy-D-xylulose 5-phosphate + Iminoglycine + Thiocarboxy-[ThiS protein] <=> 2-[(2R,5Z)-2-Carboxy-4-methylthiazol-5(2H)-ylidene]ethyl phosphate + 2 H2O + H+ + [ThiS protein] | cytosol | - | 1116090.3.4632.peg | -
thiazole phosphate synthesis | ATP + L-cysteine + 1-deoxy-D-xylulose 5-phosphate + L-tyrosine => 4-Hydroxy-benzyl alcohol + 4-Methyl-5-(2-phosphoethyl)-thiazole + L-alanine + AMP + CO2 + H2O + H+ + Diphosphate | cytosol | - | unknown gene and ECP03052932_RS23505 and ECP03052932_RS23510 and unknown gene and ECP03052932_RS23500 and unknown gene | -

Subsystem: Thiamine metabolism